A KEGG organism pathway
Organism: Salmonella enterica subsp. enterica serovar 4,[5],12:i:- 08-1736 (Prokaryotes > Bacteria > Enterobacteria > Salmonella)
Projected from a reference pathway through KEGG orthologs, so not all of it need apply to this organism.

## Genes
* SE451236_20640: DNA mismatch repair protein MutS [K03555]
* SE451236_04830: DNA mismatch repair protein [K03572]
* SE451236_21125: DNA mismatch repair protein [K03573]
* uvrD (SE451236_01150): DNA-dependent helicase [K03657; EC 5.6.2.4]
* sbcB (SE451236_16545): exonuclease I [K01141; EC 3.1.11.1]
* xseA (SE451236_18780): exodeoxyribonuclease VII large subunit [K03601; EC 3.1.11.6]
* SE451236_08140: exodeoxyribonuclease VII small subunit [K03602; EC 3.1.11.6]
* SE451236_15330: exodeoxyribonuclease X [K10857; EC 3.1.11.-]
* SE451236_21315: ssDNA exonuclease RecJ [K07462; EC 3.1.-.-]
* SE451236_04310: single-stranded DNA-binding protein [K03111]
* dnaE (SE451236_07175): DNA polymerase III subunit alpha [K02337; EC 2.7.7.7]
* SE451236_01705: DNA polymerase III subunit beta [K02338; EC 2.7.7.7]
* SE451236_08440: DNA polymerase III subunits gamma and tau [K02343; EC 2.7.7.7]
* holA (SE451236_09260): DNA polymerase III subunit delta [K02340; EC 2.7.7.7]
* SE451236_11855: DNA polymerase III subunit delta' [K02341; EC 2.7.7.7]
* SE451236_07340: DNA polymerase III subunit epsilon [K02342; EC 2.7.7.7]
* SE451236_15320: DNA polymerase III subunit theta [K02345; EC 2.7.7.7]
* SE451236_05400: DNA polymerase III subunit chi [K02339; EC 2.7.7.7]
* SE451236_05805: DNA polymerase III subunit psi [K02344; EC 2.7.7.7]
* SE451236_02220: DNA ligase [K01972; EC 6.5.1.2]
* ligA (SE451236_18355): NAD-dependent DNA ligase LigA [K01972; EC 6.5.1.2]
* SE451236_03485: DNA adenine methylase [K06223; EC 2.1.1.72]

The pathway described above: Mismatch repair - Salmonella enterica subsp. enterica serovar 4,[5],12:i:- 08-1736
KEGG pathway seen03430
Class: Genetic Information Processing > Replication and repair
